tpj13081 (desmondlun/MOST): Terpenoid backbone synthesis
Organism: an organism or community that the file does not name
25 reactions.

1. 1-deoxy-D-xylulose-5-phosphate synthase, EC 2.2.1.7
   Glyceraldehyde 3P, 3-phosphoglycerate + Pyruvate -> CO2 + 1-Deoxy-D-xylulose 5-phosphate  (compartment p)

2. DXR
   1-Deoxy-D-xylulose 5-phosphate + NADPH + H+ -> 2-C-Methyl-D-erythritol 4-phosphate + NADP+  (compartment p)

3. ISPD
   2-C-Methyl-D-erythritol 4-phosphate + CTP C9H12N3O14P3 -> Pyrophosphate + 4-(Cytidine 5'-diphospho)-2-C-methyl-D-erythritol  (compartment p)

4. ISPE
   4-(Cytidine 5'-diphospho)-2-C-methyl-D-erythritol + ATP -> 2-Phospho-4-(cytidine 5'-diphospho)-2-C-methyl-D-erythritol + ADP  (compartment p)

5. ISPF
   2-Phospho-4-(cytidine 5'-diphospho)-2-C-methyl-D-erythritol -> CMP + 2-C-Methyl-D-erythritol 2,4-cyclodiphosphate  (compartment p)

6. ISPG
   2-C-Methyl-D-erythritol 2,4-cyclodiphosphate + 2 reduced ferredoxin -> 2 oxidized ferredoxin + H2O + 1-Hydroxy-2-methyl-2-butenyl 4-diphosphate  (compartment p)

7. ISPH
   1-Hydroxy-2-methyl-2-butenyl 4-diphosphate + NADPH + H+ -> NADP+ + H2O + Isopentenyl diphosphate  (compartment p)

8. IDI_P
   Isopentenyl diphosphate <-> Dimethylallyl diphosphate  (compartment p)

9. FDPS_P
   Dimethylallyl diphosphate + Isopentenyl diphosphate -> Pyrophosphate + geranyl diphosphate  (compartment p)

10. FDPS2_P
   geranyl diphosphate + Isopentenyl diphosphate -> Pyrophosphate + trans,trans-Farnesyl diphosphate  (compartment p)

11. GGDP_P
   trans,trans-Farnesyl diphosphate + Isopentenyl diphosphate -> Pyrophosphate + Geranylgeranyl diphosphate  (compartment p)

12. CHLP
   Geranylgeranyl diphosphate + 3 H+ + 3 NADPH -> phytyl diphosphate + 3 NADP+  (compartment p)

13. ISPH2
   1-Hydroxy-2-methyl-2-butenyl 4-diphosphate + NADH + H+ -> NAD+ + H2O + Isopentenyl diphosphate  (compartment p)

14. ISPH_1
   1-Hydroxy-2-methyl-2-butenyl 4-diphosphate + NADPH + H+ -> NADP+ + H2O + Dimethylallyl diphosphate  (compartment p)

15. ISPH2_1
   1-Hydroxy-2-methyl-2-butenyl 4-diphosphate + NADH + H+ -> NAD+ + H2O + Dimethylallyl diphosphate  (compartment p)

16. ATOB
   2 Acetyl CoA <-> CoA + Acetoacetyl-CoA  (cytosol)

17. HMCOA
   Acetyl CoA + H2O + Acetoacetyl-CoA -> CoA + (S)-3-hydroxy-3-methylglutaryl-CoA  (cytosol)

18. MELV
   (S)-3-hydroxy-3-methylglutaryl-CoA + 2 NADPH + 2 H+ -> CoA + 2 NADP+ + (R)-Mevalonate  (cytosol)

19. MVK
   (R)-Mevalonate + ATP -> ADP + (R)-5-Phosphomevalonate  (cytosol)

20. MVAK2
   (R)-5-Phosphomevalonate + ATP -> ADP + (R)-5-Diphosphomevalonate  (cytosol)

21. MVD
   ATP + (R)-5-Diphosphomevalonate -> ADP + Phosphate + Isopentenyl diphosphate + CO2  (cytosol)

22. IDI
   Isopentenyl diphosphate <-> Dimethylallyl diphosphate  (cytosol)

23. FDPS
   Dimethylallyl diphosphate + Isopentenyl diphosphate -> Pyrophosphate + geranyl diphosphate  (cytosol)

24. FDPS2
   geranyl diphosphate + Isopentenyl diphosphate -> Pyrophosphate + trans,trans-Farnesyl diphosphate  (cytosol)

25. GGDP
   trans,trans-Farnesyl diphosphate + Isopentenyl diphosphate -> Pyrophosphate + Geranylgeranyl diphosphate  (cytosol)